# Cardiolipin Biosynthesis CL(i-13:0/i-18:0/i-13:0/a-13:0) (SMP0058976, PW059912)

Organism: Homo sapiens
Category: Disease

## Summary
Cardiolipin (CL) is an important component of the inner mitochondrial membrane where it constitutes about 20% of the total lipid composition. It is essential for the optimal function of numerous enzymes that are involved in mitochondrial energy metabolism. (Wikipedia) Cardiolipin biosynthesis occurs mainly in the mitochondria, but there also exists an alternative synthesis route for CDP-diacylglycerol that takes place in the endoplasmic reticulum. This second route may supplement this pathway. All membrane-localized enzymes are coloured dark green in the image. First, dihydroxyacetone phosphate (or glycerone phosphate) from glycolysis is used by the cytosolic enzyme glycerol-3-phosphate dehydrogenase [NAD(+)] to synthesize sn-glycerol 3-phosphate. Second, the mitochondrial outer membrane enzyme glycerol-3-phosphate acyltransferase esterifies an acyl-group to the sn-1 position of sn-glycerol 3-phosphate to form 1-acyl-sn-glycerol 3-phosphate (lysophosphatidic acid or LPA). Third, the enzyme 1-acyl-sn-glycerol-3-phosphate acyltransferase converts LPA into phosphatidic acid (PA or 1,2-diacyl-sn-glycerol 3-phosphate) by esterifying an acyl-group to the sn-2 position of the glycerol backbone. PA is then transferred to the inner mitochondrial membrane to continue cardiolipin synthesis. Fourth, magnesium-dependent phosphatidate cytidylyltransferase catalyzes the conversion of PA into CDP-diacylglycerol. Fifth, CDP-diacylglycerol--glycerol-3-phosphate 3-phosphatidyltransferase synthesizes phosphatidylglycerophosphate (PGP). Sixth, phosphatidylglycerophosphatase and protein-tyrosine phosphatase dephosphorylates PGP to form phosphatidylglycerol (PG). Last, cardiolipin synthase catalyzes the synthesis of cardiolipin by transferring a phosphatidyl group from a second CDP-diacylglycerol to PG. It requires a divalent metal cation cofactor. Newly synthesized cardiolipins undergo remodeling, a process carried out by the enzyme tafazzin. A mutated tafazzin gene disrupts this post-synthetic remodeling and causes Barth syndrome (BTHS), an X-linked human disease (PMID: 16973164). BTHS patients seem to lack acyl specificity and consequently, many potential cardiolipin species can exist (PMID: 16226238).

## Proteins
Phosphatidate cytidylyltransferase 2 (CDS2, O95674); Cardiolipin synthase (CRLS1, Q9UJA2); CDP-diacylglycerol--glycerol-3-phosphate 3-phosphatidyltransferase, mitochondrial (PGS1, Q32NB8); Glycerol-3-phosphate acyltransferase 1, mitochondrial (GPAM, Q9HCL2); Glycerol-3-phosphate dehydrogenase [NAD(+)], cytoplasmic (GPD1, P21695); Phosphatidylglycerophosphatase and protein-tyrosine phosphatase 1 (PTPMT1, Q8WUK0); 1-acyl-sn-glycerol-3-phosphate acyltransferase epsilon (AGPAT5, Q9NUQ2)

## Metabolites
CDP-DG(i-13:0/a-13:0); CDP-DG(i-13:0/i-18:0); CL(i-13:0/i-18:0/i-13:0/a-13:0); Coenzyme A; Cytidine monophosphate; Cytidine triphosphate; Dihydroxyacetone phosphate; Glycerol 3-phosphate; Hydrogen Ion; Isooctadecanoyl-CoA; Isotridecanoyl-CoA; LPA(i-13:0/0:0); NAD; NADH; PA(i-13:0/i-18:0); PG(i-13:0/i-18:0); PGP(i-13:0/i-18:0); Phosphate; Pyrophosphate; Water

## Steps
1. NADH + Dihydroxyacetone phosphate + Hydrogen Ion => NAD + Glycerol 3-phosphate; catalyst: Glycerol-3-phosphate dehydrogenase [NAD(+)], cytoplasmic (GPD1)
2. Isotridecanoyl-CoA + Glycerol 3-phosphate => Coenzyme A + LPA(i-13:0/0:0); catalyst: Glycerol-3-phosphate acyltransferase 1, mitochondrial (GPAM)
3. LPA(i-13:0/0:0) + Isooctadecanoyl-CoA => Coenzyme A + PA(i-13:0/i-18:0); catalyst: 1-acyl-sn-glycerol-3-phosphate acyltransferase epsilon (AGPAT5)
4. Cytidine triphosphate + PA(i-13:0/i-18:0) => CDP-DG(i-13:0/i-18:0) + Pyrophosphate; catalyst: Phosphatidate cytidylyltransferase 2 (CDS2); EC 2.7.7.41
5. CDP-DG(i-13:0/i-18:0) + Glycerol 3-phosphate => Cytidine monophosphate + PGP(i-13:0/i-18:0); catalyst: CDP-diacylglycerol--glycerol-3-phosphate 3-phosphatidyltransferase, mitochondrial (PGS1); EC 2.7.8.5
6. PGP(i-13:0/i-18:0) + Water => PG(i-13:0/i-18:0) + Phosphate; catalyst: Phosphatidylglycerophosphatase and protein-tyrosine phosphatase 1 (PTPMT1)
7. PG(i-13:0/i-18:0) + CDP-DG(i-13:0/a-13:0) => Cytidine monophosphate + CL(i-13:0/i-18:0/i-13:0/a-13:0); catalyst: Cardiolipin synthase (CRLS1)

## Linked pathways
Glycolysis via Dihydroxyacetone phosphate

## References
PMID 16678169, PMID 21173190, PMID 22409430, PMID 18238778, PMID 16460752, PMID 24549054, PMID 7772607, PMID 14702039, PMID 17974005